One subsystem of GCA_003479805.1 (dienerlab/2026_strain_course), a genome-scale metabolic model of an organism or community that the file does not name: 8 reactions and 4 genes.

reaction | equation | compartment | EC | gene rule | PMID
NAD+ phosphohydrolase | H2O + NAD → 2 H+ + AMP + Nicotinamide ribonucleotide | cytosol | 3.6.1.23, 3.6.1.9 | QUHV01000002_1_37 | -
ATP:nicotinamide-nucleotide adenylyltransferase | ATP + Nicotinamide ribonucleotide ⇌ PPi + NAD | cytosol | 2.7.7.18 | QUHV01000008_1_63 | -
Nicotinate D-ribonucleotide:diphosphate phosphoribosyltransferase | PRPP + Niacin → PPi + Nicotinate ribonucleotide | cytosol | 6.3.4.21 | QUHV01000003_1_133 | -
ATP:nicotinamide-nucleotide adenylyltransferase | ATP + Nicotinate ribonucleotide ⇌ PPi + Deamido-NAD | cytosol | 2.7.7.18 | QUHV01000008_1_63 | -
deamido-NAD+:ammonia ligase (AMP-forming) | ATP + NH3 + Deamido-NAD → PPi + 2 H+ + NAD + AMP | cytosol | 6.3.5.1 | QUHV01000003_1_118 | -
Deamido-NAD+:L-glutamine amido-ligase (AMP-forming) | H2O + ATP + L-Glutamine + Deamido-NAD → PPi + 2 H+ + NAD + AMP + L-Glutamate | cytosol | 6.3.5.1 | QUHV01000003_1_118 | -
Deamino-NAD+ nucleotidohydrolase | H2O + Deamido-NAD → 2 H+ + AMP + Nicotinate ribonucleotide | cytosol | 3.6.1.23, 3.6.1.9 | QUHV01000002_1_37 | -
nicotinic acid mononucleotide pyrophosphorylase | H2O + ATP + PRPP + Niacin → PPi + Phosphate + H+ + ADP + Nicotinate ribonucleotide | cytosol | 6.3.4.21 | QUHV01000003_1_133 | -

Genes: QUHV01000002_1_37, QUHV01000008_1_63, QUHV01000003_1_118, QUHV01000003_1_133

Subsystem: NAD salvage pathway I (PNC VI cycle)